One subsystem of EMBL GEMs Brochothrix thermosphacta DSM 20171 FSL F6 1036, a genome-scale metabolic model of Brochothrix thermosphacta DSM 20171 FSL F6 1036: 82 reactions and 26 genes.
The model file names no subsystems; reactions are grouped by the subsystem or pathway that their identifiers have in BiGG, VMH, KEGG or MetaCyc, so a group may be only a fragment of its pathway.

1. 3-oxoacyl-[acyl-carrier-protein] reductase (n-C4:0), EC 1.1.1.100
   Acetoacetyl-ACP + H+ + NADPH ⇌ (3R)-3-Hydroxyacyl-[acyl-carrier protein] + NADP+  (cytosol)
   Genes: WP_029091965.1

2. 3-hydroxyacyl-[acyl-carrier-protein] dehydratase (n-C4:0), EC 4.2.1.58
   (3R)-3-Hydroxyacyl-[acyl-carrier protein] → But-2-enoyl-[acyl-carrier protein] + H2O  (cytosol)

3. Enoyl-[acyl-carrier-protein] reductase (NADH) (n-C4:0), EC 2.3.1.-
   But-2-enoyl-[acyl-carrier protein] + H+ + NADH → Butyryl-ACP (n-C4:0ACP) + NAD+  (cytosol)

4. 3-oxoacyl-[acyl-carrier-protein] synthase (n-C6:0), EC 2.3.1.86
   Butyryl-ACP (n-C4:0ACP) + H+ + Malonyl-[acyl-carrier protein] → 3-Oxohexanoyl-[acyl-carrier protein] + Acyl carrier protein + CO2  (cytosol)
   Genes: WP_029092115.1 or WP_036027023.1

5. 3-oxoacyl-[acyl-carrier-protein] reductase (n-C6:0), EC 2.3.1.86
   3-Oxohexanoyl-[acyl-carrier protein] + H+ + NADPH ⇌ (R)-3-Hydroxyhexanoyl-[acyl-carrier protein] + NADP+  (cytosol)
   Genes: WP_029091965.1

6. 3-hydroxyacyl-[acyl-carrier-protein] dehydratase (n-C6:0), EC 4.2.1.59
   (R)-3-Hydroxyhexanoyl-[acyl-carrier protein] → H2O + Trans-Hex-2-enoyl-[acyl-carrier protein]  (cytosol)

7. Enoyl-[acyl-carrier-protein] reductase (NADH) (n-C6:0), EC 2.3.1.-
   H+ + NADH + Trans-Hex-2-enoyl-[acyl-carrier protein] → Hexanoyl-ACP (n-C6:0ACP) + NAD+  (cytosol)

8. 3-oxoacyl-[acyl-carrier-protein] synthase (n-C8:0), EC 2.3.1.86
   H+ + Hexanoyl-ACP (n-C6:0ACP) + Malonyl-[acyl-carrier protein] → 3-Oxooctanoyl-[acyl-carrier protein] + Acyl carrier protein + CO2  (cytosol)
   Genes: WP_029092115.1 or WP_036027023.1

9. 3-oxoacyl-[acyl-carrier-protein] reductase (n-C8:0), EC 2.3.1.86
   3-Oxooctanoyl-[acyl-carrier protein] + H+ + NADPH ⇌ (R)-3-Hydroxyoctanoyl-[acyl-carrier protein] + NADP+  (cytosol)
   Genes: WP_029091965.1

10. 3-hydroxyacyl-[acyl-carrier-protein] dehydratase (n-C8:0), EC 4.2.1.59
   (R)-3-Hydroxyoctanoyl-[acyl-carrier protein] → H2O + Trans-Oct-2-enoyl-[acyl-carrier protein]  (cytosol)

11. Enoyl-[acyl-carrier-protein] reductase (NADH) (n-C8:0), EC 2.3.1.-
   H+ + NADH + Trans-Oct-2-enoyl-[acyl-carrier protein] → NAD+ + Octanoyl-ACP (n-C8:0ACP)  (cytosol)

12. 3-oxoacyl-[acyl-carrier-protein] synthase (n-C10:0), EC 2.3.1.86
   H+ + Malonyl-[acyl-carrier protein] + Octanoyl-ACP (n-C8:0ACP) → 3-Oxodecanoyl-[acyl-carrier protein] + Acyl carrier protein + CO2  (cytosol)
   Genes: WP_029092115.1 or WP_036027023.1

13. 3-oxoacyl-[acyl-carrier-protein] reductase (n-C10:0), EC 2.3.1.86
   3-Oxodecanoyl-[acyl-carrier protein] + H+ + NADPH ⇌ (R)-3-Hydroxydecanoyl-[acyl-carrier protein] + NADP+  (cytosol)
   Genes: WP_029091965.1

14. 3-hydroxyacyl-[acyl-carrier-protein] dehydratase (n-C10:0), EC 4.2.1.59
   (R)-3-Hydroxydecanoyl-[acyl-carrier protein] → H2O + Trans-Dec-2-enoyl-[acyl-carrier protein]  (cytosol)

15. Trans-2-decenoyl-ACP isomerase
   Trans-Dec-2-enoyl-[acyl-carrier protein] ⇌ Cis-dec-3-enoyl-[acyl-carrier protein] (n-C10:1)  (cytosol)

16. 3-oxoacyl-[acyl-carrier-protein] synthase (n-C12:1), EC 2.3.1.41
   Cis-dec-3-enoyl-[acyl-carrier protein] (n-C10:1) + H+ + Malonyl-[acyl-carrier protein] → 3-oxo-cis-dodec-5-enoyl-[acyl-carrier protein] + Acyl carrier protein + CO2  (cytosol)
   Genes: WP_029092115.1 or WP_036027023.1

17. 3-oxoacyl-[acyl-carrier-protein] reductase (n-C12:1), EC 1.1.1.100
   3-oxo-cis-dodec-5-enoyl-[acyl-carrier protein] + H+ + NADPH → (R)-3-hydroxy-cis-dodec-5-enoyl-[acyl-carrier protein] + NADP+  (cytosol)
   Genes: WP_029091965.1

18. 3-hydroxyacyl-[acyl-carrier-protein] dehydratase (n-C12:1), EC 4.2.1.61
   (R)-3-hydroxy-cis-dodec-5-enoyl-[acyl-carrier protein] → H2O + Trans-3-cis-5-dodecenoyl-[acyl-carrier protein]  (cytosol)

19. Enoyl-[acyl-carrier-protein] reductase (NADH) (n-C12:1), EC 1.3.1.9
   H+ + NADH + Trans-3-cis-5-dodecenoyl-[acyl-carrier protein] → Cis-dodec-5-enoyl-[acyl-carrier protein] (n-C12:1) + NAD+  (cytosol)

20. 3-oxoacyl-[acyl-carrier-protein] synthase (n-C14:1), EC 2.3.1.41
   Cis-dodec-5-enoyl-[acyl-carrier protein] (n-C12:1) + H+ + Malonyl-[acyl-carrier protein] → 3-oxo-cis-myristol-7-eoyl-[acyl-carrier protein] + Acyl carrier protein + CO2  (cytosol)
   Genes: WP_029092115.1 or WP_036027023.1

21. 3-oxoacyl-[acyl-carrier-protein] reductase (n-C14:1), EC 1.1.1.100
   3-oxo-cis-myristol-7-eoyl-[acyl-carrier protein] + H+ + NADPH → (R)-3-hydroxy-cis-myristol-7-eoyl-[acyl-carrier protein] + NADP+  (cytosol)
   Genes: WP_029091965.1

22. 3-hydroxyacyl-[acyl-carrier-protein] dehydratase (n-C14:1), EC 4.2.1.61
   (R)-3-hydroxy-cis-myristol-7-eoyl-[acyl-carrier protein] → H2O + Trans-3-cis-7-myristoleoyl-[acyl-carrier protein]  (cytosol)

23. Enoyl-[acyl-carrier-protein] reductase (NADPH) (n-C14:1), EC 1.3.1.10
   H+ + NADPH + Trans-3-cis-7-myristoleoyl-[acyl-carrier protein] → NADP+ + Cis-tetradec-7-enoyl-[acyl-carrier protein] (n-C14:1)  (cytosol)

24. 3-oxoacyl-[acyl-carrier-protein] synthase (n-C16:1), EC 2.3.1.41
   H+ + Malonyl-[acyl-carrier protein] + Cis-tetradec-7-enoyl-[acyl-carrier protein] (n-C14:1) → 3-oxo-cis-palm-9-eoyl-[acyl-carrier protein] + Acyl carrier protein + CO2  (cytosol)
   Genes: WP_029092115.1 or WP_036027023.1

25. 3-oxoacyl-[acyl-carrier-protein] reductase (n-C16:1), EC 1.1.1.100
   3-oxo-cis-palm-9-eoyl-[acyl-carrier protein] + H+ + NADPH → (R)-3-hydroxy-cis-palm-9-eoyl-[acyl-carrier protein] + NADP+  (cytosol)
   Genes: WP_029091965.1

26. 3-hydroxyacyl-[acyl-carrier-protein] dehydratase (n-C16:1), EC 4.2.1.61
   (R)-3-hydroxy-cis-palm-9-eoyl-[acyl-carrier protein] → H2O + Trans-3-cis-9-palmitoleoyl-[acyl-carrier protein]  (cytosol)

27. Enoyl-[acyl-carrier-protein] reductase (NADPH) (n-C16:1), EC 1.3.1.10
   H+ + NADPH + Trans-3-cis-9-palmitoleoyl-[acyl-carrier protein] → Cis-hexadec-9-enoyl-[acyl-carrier protein] (n-C16:1) + NADP+  (cytosol)

28. 3-oxoacyl-[acyl-carrier-protein] synthase (n-C18:1), EC 2.3.1.179
   H+ + Cis-hexadec-9-enoyl-[acyl-carrier protein] (n-C16:1) + Malonyl-[acyl-carrier protein] → 3-oxo-cis-vacc-11-enoyl-[acyl-carrier protein] + Acyl carrier protein + CO2  (cytosol)
   Genes: WP_029092115.1 or WP_036027023.1

29. 3-oxoacyl-[acyl-carrier-protein] reductase (n-C18:1), EC 1.1.1.100
   3-oxo-cis-vacc-11-enoyl-[acyl-carrier protein] + H+ + NADPH → (R)-3-hydroxy-cis-vacc-11-enoyl-[acyl-carrier protein] + NADP+  (cytosol)
   Genes: WP_029091965.1

30. 3-hydroxyacyl-[acyl-carrier-protein] dehydratase (n-C18:1), EC 4.2.1.61
   (R)-3-hydroxy-cis-vacc-11-enoyl-[acyl-carrier protein] → H2O + Trans-3-cis-11-vacceoyl-[acyl-carrier protein]  (cytosol)

31. Enoyl-[acyl-carrier-protein] reductase (NADPH) (n-C18:1), EC 1.3.1.10
   H+ + NADPH + Trans-3-cis-11-vacceoyl-[acyl-carrier protein] → NADP+ + Cis-octadec-11-enoyl-[acyl-carrier protein] (n-C18:1)  (cytosol)

32. Acyl-[acyl-carrier-protein] synthetase (n-C14:0), EC 6.2.1.20
   Acyl carrier protein + ATP + Tetradecanoate (n-C14:0) → AMP + Myristoyl-ACP (n-C14:0ACP) + Diphosphate  (cytosol)

33. 3-oxoacyl-[acyl-carrier-protein] synthase (n-C16:0), EC 2.3.1.86
   H+ + Malonyl-[acyl-carrier protein] + Myristoyl-ACP (n-C14:0ACP) → 3-Oxohexadecanoyl-[acyl-carrier protein] + Acyl carrier protein + CO2  (cytosol)
   Genes: WP_029092115.1 or WP_036027023.1

34. 3-oxoacyl-[acyl-carrier-protein] reductase (n-C16:0), EC 2.3.1.86
   3-Oxohexadecanoyl-[acyl-carrier protein] + H+ + NADPH ⇌ R-3-hydroxypalmitoyl-[acyl-carrier protein] + NADP+  (cytosol)
   Genes: WP_029091965.1

35. 3-hydroxyacyl-[acyl-carrier-protein] dehydratase (n-C16:0), EC 4.2.1.59
   R-3-hydroxypalmitoyl-[acyl-carrier protein] → H2O + Trans-Hexadec-2-enoyl-[acyl-carrier protein]  (cytosol)

36. Enoyl-[acyl-carrier-protein] reductase (NADH) (n-C16:0), EC 1.3.1.9
   H+ + NADH + Trans-Hexadec-2-enoyl-[acyl-carrier protein] → NAD+ + Palmitoyl-ACP (n-C16:0ACP)  (cytosol)

37. 3-oxoacyl-[acyl-carrier-protein] synthase (n-C18:0), EC 2.3.1.41
   H+ + Malonyl-[acyl-carrier protein] + Palmitoyl-ACP (n-C16:0ACP) → 3-Oxooctadecanoyl-[acyl-carrier protein] + Acyl carrier protein + CO2  (cytosol)
   Genes: WP_029092115.1 or WP_036027023.1

38. 3-oxoacyl-[acyl-carrier-protein] reductase (n-C18:0), EC 1.1.1.100
   3-Oxooctadecanoyl-[acyl-carrier protein] + H+ + NADPH ⇌ (R)-3-Hydroxyoctadecanoyl-[acyl-carrier protein] + NADP+  (cytosol)
   Genes: WP_029091965.1

39. 3-hydroxyacyl-[acyl-carrier-protein] dehydratase (n-C18:0), EC 4.2.1.61
   (R)-3-Hydroxyoctadecanoyl-[acyl-carrier protein] → H2O + Trans-octadec-2-enoyl-[acyl-carrier protein]  (cytosol)

40. Enoyl-[acyl-carrier-protein] reductase (NADH) (n-C18:0), EC 1.3.1.9
   H+ + NADH + Trans-octadec-2-enoyl-[acyl-carrier protein] → NAD+ + Octadecanoyl-ACP (n-C18:0ACP)  (cytosol)

41. Acyl-[acyl-carrier-protein] synthetase  (n-C16:0), EC 6.2.1.20
   Acyl carrier protein + ATP + Hexadecanoate (n-C16:0) → AMP + Palmitoyl-ACP (n-C16:0ACP) + Diphosphate  (cytosol)

42. Acyl-[acyl-carrier-protein] synthetase  (n-C16:1)
   Acyl carrier protein + ATP + Hexadecenoate (n-C16:1) → AMP + Cis-hexadec-9-enoyl-[acyl-carrier protein] (n-C16:1) + Diphosphate  (cytosol)

43. Acyl-[acyl-carrier-protein] synthetase  (n-C18:1)
   Acyl carrier protein + ATP + Octadecenoate (n-C18:1) → AMP + Cis-octadec-11-enoyl-[acyl-carrier protein] (n-C18:1) + Diphosphate  (cytosol)

44. Acyl-[acyl-carrier-protein] synthetase  (n-C18:0), EC 6.2.1.20
   Acyl carrier protein + ATP + Octadecanoate (n-C18:0) → AMP + Octadecanoyl-ACP (n-C18:0ACP) + Diphosphate  (cytosol)

45. Acyl-[acyl-carrier-protein] synthetase  (n-C12:0), EC 6.2.1.
   Acyl carrier protein + ATP + Dodecanoate (n-C12:0) → AMP + Dodecanoyl-ACP (n-C12:0ACP) + Diphosphate  (cytosol)

46. 3-oxoacyl-[acyl-carrier-protein] synthase (n-C14:0), EC 2.3.1.86
   Dodecanoyl-ACP (n-C12:0ACP) + H+ + Malonyl-[acyl-carrier protein] → 3-Oxotetradecanoyl-[acyl-carrier protein] + Acyl carrier protein + CO2  (cytosol)
   Genes: WP_029092115.1 or WP_036027023.1

47. 3-oxoacyl-[acyl-carrier-protein] reductase (n-C14:0), EC 2.3.1.86
   3-Oxotetradecanoyl-[acyl-carrier protein] + H+ + NADPH ⇌ (R)-3-Hydroxytetradecanoyl-[acyl-carrier protein] + NADP+  (cytosol)
   Genes: WP_029091965.1

48. 3-hydroxyacyl-[acyl-carrier-protein] dehydratase (n-C14:0), EC 4.2.1.59
   (R)-3-Hydroxytetradecanoyl-[acyl-carrier protein] → H2O + Trans-Tetradec-2-enoyl-[acyl-carrier protein]  (cytosol)

49. Enoyl-[acyl-carrier-protein] reductase (NADH) (n-C14:0), EC 2.3.1.-
   H+ + NADH + Trans-Tetradec-2-enoyl-[acyl-carrier protein] → Myristoyl-ACP (n-C14:0ACP) + NAD+  (cytosol)

50. Acyl-[acyl-carrier-protein] synthetase  (n-C10:0), EC 6.2.1.20
   Acyl carrier protein + ATP + Decanoate (n-C10:0) → AMP + Decanoyl-ACP (n-C10:0ACP) + Diphosphate  (cytosol)

51. 3-oxoacyl-[acyl-carrier-protein] synthase (n-C12:0), EC 2.3.1.86
   Decanoyl-ACP (n-C10:0ACP) + H+ + Malonyl-[acyl-carrier protein] → 3-Oxododecanoyl-[acyl-carrier protein] + Acyl carrier protein + CO2  (cytosol)
   Genes: WP_029092115.1 or WP_036027023.1

52. 3-oxoacyl-[acyl-carrier-protein] reductase (n-C12:0), EC 2.3.1.86
   3-Oxododecanoyl-[acyl-carrier protein] + H+ + NADPH ⇌ (R)-3-Hydroxydodecanoyl-[acyl-carrier protein] + NADP+  (cytosol)
   Genes: WP_029091965.1

53. D-alanine-D-alanine ligase (reversible), EC 6.3.2.4
   2 D-Alanine + ATP ⇌ ADP + D-Alanyl-D-alanine + H+ + Phosphate  (cytosol)
   Genes: BFC19_RS04310 [WP_029090664_1]

54. UDP-N-acetylmuramoyl-L-alanyl-D-glutamyl-meso-2,6-diaminopimeloyl-D-alanyl-D-alanine synthetase, EC 6.3.2.10
   D-Alanyl-D-alanine + ATP + UDP-N-acetylmuramoyl-L-alanyl-D-gamma-glutamyl-meso-2,6-diaminopimelate → ADP + H+ + Phosphate + UDP-N-acetylmuramoyl-L-alanyl-D-glutamyl-meso-2,6-diaminopimeloyl-D-alanyl-D-alanine  (cytosol)
   Genes: WP_029090557.1

55. Phospho-N-acetylmuramoyl-pentapeptide-transferase (meso-2,6-diaminopimelate), EC 2.7.8.13
   Undecaprenyl phosphate + UDP-N-acetylmuramoyl-L-alanyl-D-glutamyl-meso-2,6-diaminopimeloyl-D-alanyl-D-alanine → Undecaprenyl-diphospho-N-acetylmuramoyl-L-alanyl-D-glutamyl-meso-2,6-diaminopimeloyl-D-alanyl-D-alanine + UMP  (cytosol)
   Genes: mraY [WP_029092340_1]

56. UDP-N-acetylglucosamine-N-acetylmuramyl-(pentapeptide)pyrophosphoryl-undecaprenol N-acetylglucosamine transferase, EC 2.4.1.227
   UDP-N-acetyl-D-glucosamine + Undecaprenyl-diphospho-N-acetylmuramoyl-L-alanyl-D-glutamyl-meso-2,6-diaminopimeloyl-D-alanyl-D-alanine → H+ + Undecaprenyl-diphospho-N-acetylmuramoyl-(N-acetylglucosamine)-L-ala-D-glu-meso-2,6-diaminopimeloyl-D-ala-D-ala + UDP  (cytosol)
   Genes: WP_029092338.1

57. Ethanolamine ammonia-lyase, EC 4.3.1.7
   Ethanolamine → Acetaldehyde + Ammonium  (cytosol)
   Genes: WP_029092033.1 and BFC19_RS00130 [WP_029092034_1]

58. Fatty-acid-CoA thioesterase (decanoate), EC 3.1.2.2
   Decanoyl-CoA (n-C10:0CoA) + H2O → CoA + Decanoate (n-C10:0) + H+  (cytosol)

59. Fatty-acid-CoA thioesterase (tetradecanoate), EC 3.1.2.2
   H2O + Tetradecanoyl-CoA (n-C14:0CoA) → CoA + H+ + Tetradecanoate (n-C14:0)  (cytosol)
   Genes: WP_029091183.1

60. Fatty-acid-CoA thioesterase (hexadecanoate), EC 3.1.2.22
   H2O + Palmitoyl-CoA (n-C16:0CoA) → CoA + H+ + Hexadecanoate (n-C16:0)  (cytosol)
   Genes: WP_029091183.1

61. Fatty-acid-CoA ligase (tetradecenoate transport via vectoral Co-A coupling)
   ATP [cytosol] + CoA [cytosol] + H+ [periplasm] + Tetradecenoate (n-C14:1) [periplasm] → AMP [cytosol] + H+ [cytosol] + Diphosphate [cytosol] + Tetradecenoyl-CoA (n-C14:1CoA) [cytosol]

62. Fatty-acid-CoA thioesterase (tetradecenoate)
   H2O + Tetradecenoyl-CoA (n-C14:1CoA) → CoA + H+ + Tetradecenoate (n-C14:1)  (cytosol)

63. Fatty-acid-CoA ligase (hexadecenoate transport via vectoral Co-A coupling)
   ATP [cytosol] + CoA [cytosol] + H+ [periplasm] + Hexadecenoate (n-C16:1) [periplasm] → AMP [cytosol] + H+ [cytosol] + Hexadecenoyl-CoA (n-C16:1CoA) [cytosol] + Diphosphate [cytosol]

64. Fatty-acid-CoA thioesterase (hexadecenoate)
   H2O + Hexadecenoyl-CoA (n-C16:1CoA) → CoA + H+ + Hexadecenoate (n-C16:1)  (cytosol)
   Genes: WP_029091183.1

65. Glucosamine-1-phosphate N-acetyltransferase, EC 2.3.1.157
   Acetyl-CoA + D-Glucosamine 1-phosphate → N-Acetyl-D-glucosamine 1-phosphate + CoA + H+  (cytosol)
   Genes: WP_029091285.1

66. UDP-N-acetylglucosamine diphosphorylase, EC 2.7.7.23
   N-Acetyl-D-glucosamine 1-phosphate + H+ + UTP → Diphosphate + UDP-N-acetyl-D-glucosamine  (cytosol)
   Genes: WP_029091285.1

67. UDP-N-acetylglucosamine 1-carboxyvinyltransferase, EC 2.5.1.7
   Phosphoenolpyruvate + UDP-N-acetyl-D-glucosamine → Phosphate + UDP-N-acetyl-3-O-(1-carboxyvinyl)-D-glucosamine  (cytosol)
   Genes: murA [WP_029090872_1] or BFC19_RS06160 [WP_029090891_1]

68. UDP-N-acetylenolpyruvoylglucosamine reductase, EC 1.3.1.98
   H+ + NADPH + UDP-N-acetyl-3-O-(1-carboxyvinyl)-D-glucosamine → NADP+ + UDP-N-acetylmuramate  (cytosol)
   Genes: WP_051457302.1

69. UDP-N-acetylmuramoyl-L-alanine synthetase, EC 6.3.2.8
   L-Alanine + ATP + UDP-N-acetylmuramate → ADP + H+ + Phosphate + UDP-N-acetylmuramoyl-L-alanine  (cytosol)
   Genes: murC [WP_029091262_1]

70. UDP-N-acetylmuramoyl-L-alanyl-D-glutamate synthetase, EC 6.3.2.9
   ATP + D-Glutamate + UDP-N-acetylmuramoyl-L-alanine → ADP + H+ + Phosphate + UDP-N-acetylmuramoyl-L-alanyl-D-glutamate  (cytosol)
   Genes: WP_029092339.1

71. UDP-N-acetylmuramoyl-L-alanyl-D-glutamyl-meso-2,6-diaminopimelate synthetase, EC 6.3.2.13
   Meso-2,6-Diaminoheptanedioate + ATP + UDP-N-acetylmuramoyl-L-alanyl-D-glutamate → ADP + H+ + Phosphate + UDP-N-acetylmuramoyl-L-alanyl-D-gamma-glutamyl-meso-2,6-diaminopimelate  (cytosol)
   Genes: WP_029092341.1 or WP_029092633.1

72. UTP-glucose-1-phosphate uridylyltransferase (irreversible), EC 2.7.7.9
   D-Glucose 1-phosphate + H+ + UTP → Diphosphate + UDPglucose  (cytosol)
   Genes: WP_029091140.1

73. Glutamine-fructose-6-phosphate transaminase, EC 2.6.1.16
   D-Fructose 6-phosphate + L-Glutamine → D-Glucosamine 6-phosphate + L-Glutamate  (cytosol)
   Genes: WP_029091393.1 or WP_029092043.1

74. Phosphoglucosamine mutase, EC 5.4.2.10
   D-Glucosamine 1-phosphate ⇌ D-Glucosamine 6-phosphate  (cytosol)
   Genes: WP_029091390.1

75. Glutamate racemase, EC 5.1.1.3
   D-Glutamate ⇌ L-Glutamate  (cytosol)
   Genes: racE [WP_029092231_1]

76. Myo-inositol 1-phosphatase, EC 3.1.3.25
   H2O + 1D-myo-Inositol 1-phosphate → Myo-Inositol + Phosphate  (cytosol)
   Genes: WP_029092361.1

77. Murein polymerizing transglycosylase
   2 Undecaprenyl-diphospho-N-acetylmuramoyl-(N-acetylglucosamine)-L-ala-D-glu-meso-2,6-diaminopimeloyl-D-ala-D-ala → 2 H+ + Two linked disacharide pentapeptide murein units (uncrosslinked, middle of chain) + 2 Undecaprenyl diphosphate  (extracellular space)
   Genes: WP_051535975.1

78. Murein crosslinking transpeptidase 1A:(A2pm->D-ala) (periplasm)
   Two linked disacharide pentapeptide murein units (uncrosslinked, middle of chain) → D-Alanine + Two disacharide linked murein units, pentapeptide crosslinked tetrapeptide (A2pm->D-ala) (middle of chain)  (extracellular space)
   Genes: WP_051535975.1

79. Murein crosslinking transpeptidase 1B:(A2pm->A2pm) (periplasm)
   Two linked disacharide pentapeptide murein units (uncrosslinked, middle of chain) → D-Alanyl-D-alanine + Two disacharide linked murein units, pentapeptide corsslinked tripeptide (A2pm->A2pm) (middle of chain)  (extracellular space)
   Genes: WP_051535975.1

80. Murein polymerizing transglycosylase 2 (three linked units)
   Two linked disacharide pentapeptide murein units (uncrosslinked, middle of chain) + Undecaprenyl-diphospho-N-acetylmuramoyl-(N-acetylglucosamine)-L-ala-D-glu-meso-2,6-diaminopimeloyl-D-ala-D-ala → H+ + Three linked disacharide pentapeptide murein units (uncrosslinked, middle of chain) + Undecaprenyl diphosphate  (extracellular space)
   Genes: WP_051535975.1

81. Murein crosslinking transpeptidase 1A:(A2pm->D-ala) (periplasm)
   Three linked disacharide pentapeptide murein units (uncrosslinked, middle of chain) → 2 D-Alanine + Three disacharide linked murein units (pentapeptide crosslinked tetrapeptide (A2pm->D-ala) tetrapeptide corsslinked tetrapeptide (A2pm->D-ala)) (middle of chain)  (extracellular space)
   Genes: WP_051535975.1

82. Undecaprenyl-diphosphatase
   H2O + Undecaprenyl diphosphate → H+ + Phosphate + Undecaprenyl phosphate  (cytosol)
   Genes: BFC19_RS02350 [WP_029092608_1]

Subsystem: Cell Envelope Biosynthesis